# Cardiolipin Biosynthesis CL(10:0/10:0/20:0/24:0) (SMP0597149)

Organism: Rattus norvegicus
Category: Metabolite Pathway / Metabolic
Propagated by homology from SMP0175548

## Summary
Cardiolipin (CL) is an important component of the inner mitochondrial membrane where it constitutes about 20% of the total lipid composition. It is essential for the optimal function of numerous enzymes that are involved in mitochondrial energy metabolism (Wikipedia). Cardiolipin biosynthesis occurs mainly in the mitochondria, but there also exists an alternative synthesis route for CDP-diacylglycerol that takes place in the endoplasmic reticulum. This second route may supplement this pathway. All membrane-localized enzymes are coloured dark green in the image. First, dihydroxyacetone phosphate (or glycerone phosphate) from glycolysis is used by the cytosolic enzyme glycerol-3-phosphate dehydrogenase [NAD(+)] to synthesize sn-glycerol 3-phosphate. Second, the mitochondrial outer membrane enzyme glycerol-3-phosphate acyltransferase esterifies an acyl-group to the sn-1 position of sn-glycerol 3-phosphate to form 1-acyl-sn-glycerol 3-phosphate (lysophosphatidic acid or LPA). Third, the enzyme 1-acyl-sn-glycerol-3-phosphate acyltransferase converts LPA into phosphatidic acid (PA or 1,2-diacyl-sn-glycerol 3-phosphate) by esterifying an acyl-group to the sn-2 position of the glycerol backbone. PA is then transferred to the inner mitochondrial membrane to continue cardiolipin synthesis. Fourth, magnesium-dependent phosphatidate cytidylyltransferase catalyzes the conversion of PA into CDP-diacylglycerol. Fifth, CDP-diacylglycerol--glycerol-3-phosphate 3-phosphatidyltransferase synthesizes phosphatidylglycerophosphate (PGP). Sixth, phosphatidylglycerophosphatase and protein-tyrosine phosphatase dephosphorylates PGP to form phosphatidylglycerol (PG). Last, cardiolipin synthase catalyzes the synthesis of cardiolipin by transferring a phosphatidyl group from a second CDP-diacylglycerol to PG. It requires a divalent metal cation cofactor.

## References
PMID 15057822, PMID 22673903, PMID 15489334, PMID 15632090